Path2Models BMID000000140581: Valine, leucine and isoleucine degradation
Organism: Rhodopseudomonas palustris (strain BisB18)
29 reactions and 54 genes.
The model assigns no subsystems; reactions are grouped by the KEGG pathway of their KEGG reaction, so a group may be only a fragment of its pathway. Arrows are two-way because the pipeline did not curate directions.

reaction | equation | compartment | EC | gene rule | PMID
succinyl-CoA:acetoacetate CoA-transferase | acetoacetate + succinyl-CoA(5-) <=> acetoacetyl-CoA(4-) + succinate(2-) | intracellular | 2.8.3.5 | RPC_0638 or RPC_3949 or RPC_3950 | -
Acetyl-CoA:acetyl-CoA C-acetyltransferase | CoA + acetoacetyl-CoA(4-) <=> 2 acetyl-CoA(4-) | intracellular | 2.3.1.16, 2.3.1.9 | RPC_0504 or RPC_0636 or RPC_0641 or RPC_0736 or RPC_0832 or RPC_1050 or RPC_2005 or RPC_2194 or RPC_2228 or RPC_3100 | -
(S)-3-hydroxy-3-methylglutaryl-CoA acetoacetate-lyase (acetyl-CoA-forming) | acetoacetate + acetyl-CoA(4-) <=> (3S)-3-hydroxy-3-methylglutaryl-CoA(5-) | intracellular | 4.1.3.4 | RPC_2780 | -
3-Methylcrotonoyl-CoA:carbon-dioxide ligase (ADP-forming) | H(+) + ADP + phosphate + 3-methylglutaconyl-CoA <=> ATP + 3-methylbut-2-enoyl-CoA + bicarbonate | intracellular | 6.4.1.4 | RPC_2781 or RPC_2782 | -
Propanoyl-CoA:carbon-dioxide ligase (ADP-forming) | H(+) + (S)-methylmalonyl-CoA(5-) + ADP + phosphate <=> ATP + bicarbonate + propionyl-CoA(4-) | intracellular | 6.4.1.3 | RPC_3352 or RPC_3397 | -
(S)-Methylmalonate semialdehyde:NAD+ oxidoreductase (CoA-propanoylating) | CoA + NAD(+) + (S)-methylmalonate semialdehyde <=> NADH(2-) + CO(2) + propionyl-CoA(4-) | intracellular | 1.2.1.27 | RPC_3095 | -
R07603 | 2 H(+) + (S)-3-methyl-2-oxovalerate + Thiamine diphosphate <=> CO(2) + 2-Methyl-1-hydroxybutyl-TPP | intracellular | 1.2.4.4 | RPC_0183 or RPC_2493 | -
R07604 | H(+) + [Dihydrolipoyllysine-residue (2-methylpropanoyl)transferase] S-(2-methylbutanoyl)dihydrolipoyllysine + Thiamine diphosphate <=> 2-Methyl-1-hydroxybutyl-TPP + Enzyme N6-(lipoyl)lysine | intracellular | 1.2.4.4 | RPC_0183 or RPC_2493 | -
enzyme N6-(dihydrolipoyl)lysine:NAD+ oxidoreductase | H(+) + NADH(2-) + Enzyme N6-(lipoyl)lysine <=> dihydrolipoylprotein + NAD(+) | intracellular | 1.8.1.4 | RPC_0183 or RPC_2493 or RPC_0190 or RPC_0191 or RPC_0695 or RPC_0696 or RPC_0697 or RPC_2489 or RPC_2490 or RPC_2492 | -
(S)-2-methylbutanoyl-CoA:enzyme N6-(dihydrolipoyl)lysine S-(2-methylbutanoyl)transferase | dihydrolipoylprotein + 2-methylbutanoyl-CoA <=> CoA + [Dihydrolipoyllysine-residue (2-methylpropanoyl)transferase] S-(2-methylbutanoyl)dihydrolipoyllysine | intracellular | 2.3.1.168 | RPC_0183 or RPC_2493 | -
3-Hydroxy-2-methylpropanoate:NAD+ oxidoreductase | 3-hydroxy-2-isobutyrate + NAD(+) <=> H(+) + NADH(2-) + (S)-methylmalonate semialdehyde | intracellular | 1.1.1.31, 1.1.1.35 | RPC_0735 or RPC_2065 or RPC_3091 or MetaCyc_GH3E_2090_MONOMER or MetaCyc_GH3E_3129_MONOMER | -
(S)-Methylmalonate semialdehyde:NAD+ oxidoreductase | H2O + NAD(+) + (S)-methylmalonate semialdehyde <=> 2 H(+) + NADH(2-) + methylmalonate(2-) | intracellular | 1.2.1.3 | RPC_1964 or RPC_3193 | -
(2S,3S)-3-hydroxy-2-methylbutanoyl-CoA:NAD+ oxidoreductase | H(+) + NADH(2-) + 2-methylacetoacetyl-CoA(4-) <=> (2S,3S)-3-hydroxy-2-methylbutanoyl-CoA(4-) + NAD(+) | intracellular | 1.1.1.178, 1.1.1.35 | RPC_0735 | -
(2S,3S)-3-Hydroxy-2-methylbutanoyl-CoA hydro-liase | H2O + 2-methylbut-2-enoyl-CoA <=> (2S,3S)-3-hydroxy-2-methylbutanoyl-CoA(4-) | intracellular | 4.2.1.17 | RPC_0344 or RPC_0735 or RPC_1036 or RPC_1738 or RPC_3092 | -
L-leucine:NAD+ oxidoreductase (deaminating) | H(+) + NADH(2-) + NH4(+) + 4-methyl-2-oxopentanoate <=> L-leucine zwitterion + H2O + NAD(+) | intracellular | 1.4.1.9 | RPC_0132 or RPC_1388 | -
L-Leucine:2-oxoglutarate aminotransferase | 4-methyl-2-oxopentanoate + L-glutamate <=> L-leucine zwitterion + 2-oxoglutarate | intracellular | 2.6.1.42, 2.6.1.6, 2.6.1.67 | RPC_0132 or RPC_1388 or MetaCyc_GH3E_1408_MONOMER | -
L-Valine:2-oxoglutarate aminotransferase | 3-methyl-2-oxobutanoate + L-glutamate <=> L-valine zwitterion + 2-oxoglutarate | intracellular | 2.6.1.42, 2.6.1.6 | RPC_0132 or RPC_1388 or MetaCyc_GH3E_1408_MONOMER | -
L-Isoleucine:2-oxoglutarate aminotransferase | 2-oxoglutarate + L-isoleucine zwitterion <=> (S)-3-methyl-2-oxovalerate + L-glutamate | intracellular | 2.6.1.42, 2.6.1.67 | RPC_0132 or RPC_1388 or MetaCyc_GH3E_1408_MONOMER | -
L-Isoleucine:oxygen oxidoreductase (deaminating) | H2O + L-isoleucine zwitterion + dioxygen <=> NH4(+) + hydrogen peroxide + (S)-3-methyl-2-oxovalerate | intracellular | 1.4.3.2 | RPC_0132 or RPC_1388 | -
L-Valine:NAD+ oxidoreductase(deaminating) | H(+) + NADH(2-) + NH4(+) + 3-methyl-2-oxobutanoate <=> L-valine zwitterion + H2O + NAD(+) | intracellular | 1.4.1.23, 1.4.1.9 | RPC_0132 or RPC_1388 | -
L-3-amino-isobutanoate:2-oxoglutarate aminotransferase | 2-oxoglutarate + (S)-3-aminoisobutyric acid zwitterion <=> L-glutamate + (S)-methylmalonate semialdehyde | intracellular | 2.6.1.22 | RPC_3494 or MetaCyc_GH3E_3539_MONOMER | -
L-Alanine:3-oxopropanoate aminotransferase | L-alanine zwitterion + (S)-methylmalonate semialdehyde <=> (S)-3-aminoisobutyric acid zwitterion + pyruvate | intracellular | 2.6.1.18 | RPC_0894 | -
3-Hydroxyisopentyl-CoA hydro-lyase | H2O + 3-methylbut-2-enoyl-CoA <=> 3-hydroxyisovaleryl-CoA | intracellular | 4.2.1.17 | RPC_0344 or RPC_0735 or RPC_1036 or RPC_1738 or RPC_3092 | -
3-methylbutanoyl-CoA:(acceptor) 2,3-oxidoreductase | H(+) + isovaleryl-CoA + FAD <=> H(+) + FADH2 + 3-methylbut-2-enoyl-CoA | intracellular | 1.3.8.4, 1.3.8.7, 1.3.99.10, 1.3.99.3 | RPC_4263 or RPC_0737 or RPC_2051 or RPC_2197 or RPC_4699 | -
(R)-Methylmalonyl-CoA CoA-carbonylmutase | succinyl-CoA(5-) <=> (R)-methylmalonyl-CoA(5-) | intracellular | 5.4.99.2 | RPC_1760 or RPC_1762 | -
Methylmalonyl-CoA epimerase | (R)-methylmalonyl-CoA(5-) <=> (S)-methylmalonyl-CoA(5-) | intracellular | 5.1.99.1 | RPC_2420 | -
(S)-3-Hydroxyisobutyryl-CoA hydro-lyase | H2O + methacrylyl-CoA <=> (S)-3-hydroxyisobutyryl-CoA | intracellular | 4.2.1.17 | RPC_0344 or RPC_0735 or RPC_1036 or RPC_1738 or RPC_3092 | -
2-methylpropanoyl-CoA:(acceptor) 2,3-oxidoreductase | AH2 + methacrylyl-CoA <=> isobutyryl-CoA + an oxidized electron acceptor | intracellular | 1.3.8.1, 1.3.8.7, 1.3.99.-, 1.3.99.12 | RPC_0737 or RPC_2051 or RPC_2197 or RPC_4699 | -
(S)-2-methylbutanoyl-CoA:acceptor 2,3-oxidoreductase | AH2 + 2-methylbut-2-enoyl-CoA <=> 2-methylbutanoyl-CoA + an oxidized electron acceptor | intracellular | 1.3.8.1, 1.3.8.7, 1.3.99.12, 1.3.99.2, 1.3.99.3 | RPC_0737 or RPC_2051 or RPC_2197 or RPC_4699 | -